A KEGG organism pathway
Organism: Pyrodictium abyssi (Prokaryotes > Archaea > Thermoproteota > Pyrodictium) (part 2 of 2)
The steps and any description are KEGG's general ones. This genome's genes are matched to them by orthology.

[Further reactions]
  3-Methyl-2-oxobutanoic acid <=> 2-Dehydropantoate. 5,10-Methylenetetrahydrofolate + 3-Methyl-2-oxobutanoic acid + H2O <=> Tetrahydrofolate + 2-Dehydropantoate (R01226, EC 2.1.2.11). Catalysed by 3-methyl-2-oxobutanoate hydroxymethyltransferase: panB (PABY_06000).
  2-Dehydropantoate <=> (R)-Pantoate. (R)-Pantoate + NADP+ <=> 2-Dehydropantoate + NADPH + H+ (R02472, EC 1.1.1.169). Catalysed by 2-dehydropantoate 2-reductase: PABY_05990, PABY_21700.
  L-Aspartate <=> beta-Alanine. L-Aspartate <=> beta-Alanine + CO2 (R00489, EC 4.1.1.11). Catalysed by tyrosine decarboxylase / aspartate 1-decarboxylase: mfnA (PABY_14200).
  D-Glucose 1-phosphate <=> dTDP-glucose. dTTP + D-Glucose 1-phosphate <=> Diphosphate + dTDP-glucose (R02328, EC 2.7.7.24). Catalysed by glucose-1-phosphate thymidylyltransferase: PABY_16930; UDP-N-acetylglucosamine diphosphorylase / glucose-1-phosphate thymidylyltransferase / UDP-N-acetylgalactosamine diphosphorylase / glucosamine-1-phosphate N-acetyltransferase / galactosamine-1-phosphate N-acetyltransferase: spn (PABY_18660).
  L-Arogenate <=> L-Phenylalanine. L-Arogenate <=> L-Phenylalanine + H2O + CO2 (R00691, EC 4.2.1.51). Catalysed by chorismate mutase / prephenate dehydratase: PABY_14420.
  O-Acetyl-L-serine + Hydrogen sulfide <=> L-Cysteine. O-Acetyl-L-serine + Hydrogen sulfide <=> L-Cysteine + Acetate (R00897, EC 2.5.1.47, 2.5.1.65). Catalysed by cysteine synthase: cysK (PABY_04210); cysteine synthase / O-phosphoserine sulfhydrylase / cystathionine beta-synthase: PABY_05110.
  Acetyl-CoA <=> Malonyl-CoA. ATP + Acetyl-CoA + HCO3- <=> ADP + Orthophosphate + Malonyl-CoA (R00742, EC 6.4.1.2). Catalysed by acetyl-CoA carboxylase, biotin carboxylase subunit: PABY_10840.
  Acetate <=> Acetyl-CoA. ATP + Acetate + CoA <=> AMP + Diphosphate + Acetyl-CoA (R00235, EC 6.2.1.1). Catalysed by acetyl-CoA synthetase: acs (PABY_00920).
  Malonyl-CoA <=> Dodecanoyl-[acyl-carrier protein]. Malonyl-CoA + Acetyl-CoA <=> Dodecanoyl-[acyl-carrier protein] (R11671). Catalysed by 3-oxoacyl-[acyl-carrier protein] reductase: PABY_01180, PABY_02490, fabG (PABY_12150).
  L-Aspartate <=> Oxaloacetate. L-Aspartate + 2-Oxoglutarate <=> Oxaloacetate + L-Glutamate (R00355, EC 2.6.1.1). Catalysed by aspartate aminotransferase: PABY_07280.
  Glycerone phosphate <=> sn-Glycerol 1-phosphate. sn-Glycerol 1-phosphate + NAD+ <=> Glycerone phosphate + NADH + H+ (R05679, EC 1.1.1.261). Catalysed by glycerol-1-phosphate dehydrogenase [NAD(P)+]: PABY_01740.
  sn-Glycerol 1-phosphate <=> 3-(O-Geranylgeranyl)-sn-glycerol 1-phosphate. Geranylgeranyl diphosphate + sn-Glycerol 1-phosphate <=> Diphosphate + 3-(O-Geranylgeranyl)-sn-glycerol 1-phosphate (R04158, EC 2.5.1.41). Catalysed by phosphoglycerol geranylgeranyltransferase: PABY_03020.
  3-(O-Geranylgeranyl)-sn-glycerol 1-phosphate <=> 2,3-Bis-(O-geranylgeranyl)-sn-glycerol 1-phosphate. Geranylgeranyl diphosphate + 3-(O-Geranylgeranyl)-sn-glycerol 1-phosphate <=> Diphosphate + 2,3-Bis-(O-geranylgeranyl)-sn-glycerol 1-phosphate (R04520, EC 2.5.1.42). Catalysed by geranylgeranylglycerol-phosphate geranylgeranyltransferase: PABY_03200.
  2,3-Bis-(O-geranylgeranyl)-sn-glycerol 1-phosphate <=> CDP-2,3-bis-(O-geranylgeranyl)-sn-glycerol. CTP + 2,3-Bis-(O-geranylgeranyl)-sn-glycerol 1-phosphate <=> Diphosphate + CDP-2,3-bis-(O-geranylgeranyl)-sn-glycerol (R08966, EC 2.7.7.67). Catalysed by CDP-2,3-bis-(O-geranylgeranyl)-sn-glycerol synthase: PABY_02600.
  Glycerone phosphate <=> sn-Glycerol 1-phosphate. sn-Glycerol 1-phosphate + NADP+ <=> Glycerone phosphate + NADPH + H+ (R05680, EC 1.1.1.261). Catalysed by glycerol-1-phosphate dehydrogenase [NAD(P)+]: PABY_01740.
  Pyruvate <=> Phosphoenolpyruvate. ATP + Pyruvate + H2O <=> AMP + Phosphoenolpyruvate + Orthophosphate (R00199, EC 2.7.9.2). Catalysed by pyruvate, water dikinase: ppsA (PABY_09130).
  Pyruvate <=> Acetyl-CoA. Pyruvate + CoA + NAD+ <=> Acetyl-CoA + CO2 + NADH + H+ (R00209, EC 1.2.1.104). Catalysed by dihydrolipoyl dehydrogenase: lpdA.
  Pyruvate <=> Acetyl-CoA. 2 Reduced ferredoxin + Acetyl-CoA + CO2 + 2 H+ <=> 2 Oxidized ferredoxin + Pyruvate + CoA (R01196, EC 1.2.7.1, 1.2.7.11). Catalysed by pyruvate ferredoxin oxidoreductase alpha subunit: PABY_00150, PABY_14120; pyruvate ferredoxin oxidoreductase beta subunit: PABY_00140, porB (PABY_14130); pyruvate ferredoxin oxidoreductase delta subunit: PABY_00160, PABY_14110; pyruvate ferredoxin oxidoreductase gamma subunit: PABY_14100; 2-oxoglutarate/2-oxoacid ferredoxin oxidoreductase subunit alpha: PABY_17110; 2-oxoglutarate/2-oxoacid ferredoxin oxidoreductase subunit beta: PABY_17120; 2-oxoisovalerate/pyruvate ferredoxin oxidoreductase gamma subunit: PABY_00170.
  4-Coumarate <=> 4-Hydroxystyrene. 4-Coumarate <=> 4-Hydroxystyrene + CO2 (R02952, EC 4.1.1.102). Catalysed by flavin prenyltransferase: PABY_03380.
  L-Tyrosine <=> 3-(4-Hydroxyphenyl)pyruvate. L-Tyrosine + 2-Oxoglutarate <=> 3-(4-Hydroxyphenyl)pyruvate + L-Glutamate (R00734, EC 2.6.1.1, 2.6.1.9). Catalysed by aspartate aminotransferase: PABY_07280; histidinol-phosphate aminotransferase: hisC.
  L-Tyrosine <=> Tyramine. L-Tyrosine <=> Tyramine + CO2 (R00736, EC 4.1.1.25). Catalysed by tyrosine decarboxylase / aspartate 1-decarboxylase: mfnA.
  3-[(1-Carboxyvinyl)oxy]benzoate <=> 6-Amino-6-deoxyfutalosine. S-Adenosyl-L-methionine + 3-[(1-Carboxyvinyl)oxy]benzoate + H2O <=> 6-Amino-6-deoxyfutalosine + L-Methionine + HCO3- (R10667, EC 2.5.1.120). Catalysed by aminodeoxyfutalosine synthase: PABY_18950.
  Dehypoxanthine futalosine <=> Cyclic dehypoxanthine futalosine. Dehypoxanthine futalosine + S-Adenosyl-L-methionine <=> Cyclic dehypoxanthine futalosine + 5'-Deoxyadenosine + L-Methionine (R08588, EC 1.21.98.1). Catalysed by cyclic dehypoxanthinyl futalosine synthase: mqnC (PABY_18940).
  Cyclic dehypoxanthine futalosine <=> 1,4-Dihydroxy-6-naphthoate. Cyclic dehypoxanthine futalosine <=> 1,4-Dihydroxy-6-naphthoate + Glycerone (R08589, EC 4.1.99.29). Catalysed by 5,8-dihydroxy-2-naphthoate synthase: PABY_19080.
  2-Oxoglutarate <=> Succinyl-CoA. 2 Reduced ferredoxin + Succinyl-CoA + CO2 + 2 H+ <=> 2 Oxidized ferredoxin + 2-Oxoglutarate + CoA (R01197, EC 1.2.7.11, 1.2.7.3). Catalysed by 2-oxoglutarate/2-oxoacid ferredoxin oxidoreductase subunit alpha: PABY_17110; 2-oxoglutarate/2-oxoacid ferredoxin oxidoreductase subunit beta: PABY_17120.
  2-Oxoglutarate <=> Succinyl-CoA. 2-Oxoglutarate + CoA + NAD+ <=> Succinyl-CoA + CO2 + NADH + H+ (R08549, EC 1.2.1.105). Catalysed by dihydrolipoyl dehydrogenase: lpdA.
  L-Glutamate <=> 2-Oxoglutarate. 2 L-Glutamate + NADP+ <=> L-Glutamine + 2-Oxoglutarate + NADPH + H+ (R00114, EC 1.4.1.13). Catalysed by glutamate synthase (NADPH) small chain: PABY_18200.
  Heme <=> Heme O. Heme + H2O + trans,trans-Farnesyl diphosphate <=> Heme O + Diphosphate (R07411, EC 2.5.1.141). Catalysed by heme o synthase: cyoE (PABY_09810).
  3-Phospho-D-glycerate <=> 3-Phospho-D-glyceroyl phosphate. ATP + 3-Phospho-D-glycerate <=> ADP + 3-Phospho-D-glyceroyl phosphate (R01512, EC 2.7.2.3). Catalysed by phosphoglycerate kinase: PABY_16700.
  3-Phospho-D-glycerate <=> 3-Phosphonooxypyruvate. 3-Phospho-D-glycerate + NAD+ <=> 3-Phosphonooxypyruvate + NADH + H+ (R01513, EC 1.1.1.95). Catalysed by D-3-phosphoglycerate dehydrogenase / 2-oxoglutarate reductase: PABY_15400.
  L-Serine <=> O-Phospho-L-serine. O-Phospho-L-serine + H2O <=> L-Serine + Orthophosphate (R00582, EC 3.1.3.3). Catalysed by phosphoserine phosphatase: PABY_22410.
  L-Serine <=> L-Cysteine. L-Serine + Hydrogen sulfide <=> L-Cysteine + H2O (R00891, EC 4.2.1.22). Catalysed by cysteine synthase / O-phosphoserine sulfhydrylase / cystathionine beta-synthase: PABY_05110.
  L-Serine <=> L-Cystathionine. L-Serine + L-Homocysteine <=> L-Cystathionine + H2O (R01290, EC 4.2.1.22). Catalysed by cysteine synthase / O-phosphoserine sulfhydrylase / cystathionine beta-synthase: PABY_05110.
  2-(2'-Methylthio)ethylmalic acid <=> 3-(2'-Methylthio)ethylmalic acid (R08620, EC 4.2.1.170). Catalysed by 3-isopropylmalate/(R)-2-methylmalate dehydratase large subunit: leuC, PABY_22880.
  L-Homocysteine <=> L-Methionine. 5-Methyltetrahydropteroyltri-L-glutamate + L-Homocysteine <=> Tetrahydropteroyltri-L-glutamate + L-Methionine (R04405, EC 2.1.1.14). Catalysed by 5-methyltetrahydropteroyltriglutamate--homocysteine methyltransferase: PABY_19970, PABY_21650.
  D-Glycerate <=> 2-Phospho-D-glycerate. D-Glycerate + ATP <=> 2-Phospho-D-glycerate + ADP (R08572, EC 2.7.1.165). Catalysed by glycerate 2-kinase: PABY_00530.
  2-Phospho-D-glycerate <=> Phosphoenolpyruvate. 2-Phospho-D-glycerate <=> Phosphoenolpyruvate + H2O (R00658, EC 4.2.1.11). Catalysed by enolase 1/2/3: eno (PABY_16410).
  2-Phospho-D-glycerate <=> 3-Phospho-D-glycerate (R01518, EC 5.4.2.12). Catalysed by 2,3-bisphosphoglycerate-independent phosphoglycerate mutase: PABY_09860.
  Ammonia <=> Carbamoyl phosphate. ATP + Ammonia + HCO3- <=> ADP + Carbamoyl phosphate + H2O (R00150, EC 2.7.2.2). Catalysed by carbamate kinase: arcC (PABY_17970).
  Ammonia <=> L-Glutamine. L-Glutamine + H2O <=> L-Glutamate + Ammonia (R00256, EC 3.5.1.2, 6.3.5.5). Catalysed by carbamoyl-phosphate synthase large subunit: carB, PABY_19470; carbamoyl-phosphate synthase small subunit: carA; phosphoribosylformylglycinamidine synthase subunit PurQ / glutaminase: purQ (PABY_13790).
  L-Proline <=> (S)-1-Pyrroline-5-carboxylate. L-Proline + NAD+ <=> (S)-1-Pyrroline-5-carboxylate + NADH + H+ (R01248, EC 1.5.1.2). Catalysed by pyrroline-5-carboxylate reductase: proC (PABY_22150).
  L-Proline <=> (S)-1-Pyrroline-5-carboxylate. L-Proline + NADP+ <=> (S)-1-Pyrroline-5-carboxylate + NADPH + H+ (R01251, EC 1.5.1.2). Catalysed by pyrroline-5-carboxylate reductase: proC.
  ADP <=> ATP. ATP + H2O <=> ADP + Orthophosphate (R00086, EC 3.6.1.15). Catalysed by nucleoside-triphosphatase: PABY_16310.
  CDP-diacylglycerol <=> Phosphatidylserine. CDP-diacylglycerol + L-Serine <=> CMP + Phosphatidylserine (R01800, EC 2.7.8.8). Catalysed by CDP-diacylglycerol---serine O-phosphatidyltransferase: PABY_12060.
  ADP <=> ATP. ATP + NDP <=> ADP + Nucleoside triphosphate (R00331, EC 2.7.4.6). Catalysed by nucleoside-diphosphate kinase: ndk (PABY_20400).
  S-Adenosylmethioninamine + Putrescine <=> Spermidine. S-Adenosylmethioninamine + Putrescine <=> 5'-Methylthioadenosine + Spermidine (R01920, EC 2.5.1.16). Catalysed by spermidine synthase: speE_1 (PABY_03530), speE_2 (PABY_20670).
  2-Polyprenyl-6-methoxy-1,4-benzoquinone <=> 2-Polyprenyl-3-methyl-6-methoxy-1,4-benzoquinone. 2-Polyprenyl-6-methoxy-1,4-benzoquinone + S-Adenosyl-L-methionine <=> 2-Polyprenyl-3-methyl-6-methoxy-1,4-benzoquinone + S-Adenosyl-L-homocysteine (R08774). Catalysed by demethylmenaquinone methyltransferase / 2-methoxy-6-polyprenyl-1,4-benzoquinol methylase: PABY_03370.
  D-Fructose 1,6-bisphosphate <=> Glycerone phosphate + D-Glyceraldehyde 3-phosphate (R01068, EC 4.1.2.13). Catalysed by fructose 1,6-bisphosphate aldolase/phosphatase: fbp (PABY_20990).
  D-Glyceraldehyde 3-phosphate <=> Glycerone phosphate (R01015, EC 5.3.1.1). Catalysed by triosephosphate isomerase (TIM): tpiA (PABY_20980).
  D-Glyceraldehyde 3-phosphate <=> 3-Phospho-D-glyceroyl phosphate. D-Glyceraldehyde 3-phosphate + Orthophosphate + NAD+ <=> 3-Phospho-D-glyceroyl phosphate + NADH + H+ (R01061, EC 1.2.1.59). Catalysed by glyceraldehyde-3-phosphate dehydrogenase (NAD(P)+) (phosphorylating): PABY_16690.
  D-Glyceraldehyde 3-phosphate <=> 3-Phospho-D-glyceroyl phosphate. D-Glyceraldehyde 3-phosphate + Orthophosphate + NADP+ <=> 3-Phospho-D-glyceroyl phosphate + NADPH + H+ (R01063, EC 1.2.1.59). Catalysed by glyceraldehyde-3-phosphate dehydrogenase (NAD(P)+) (phosphorylating): PABY_16690.
  D-Glyceraldehyde 3-phosphate + D-Fructose 6-phosphate <=> D-Erythrose 4-phosphate + D-Xylulose 5-phosphate. D-Fructose 6-phosphate + D-Glyceraldehyde 3-phosphate <=> D-Erythrose 4-phosphate + D-Xylulose 5-phosphate (R01067, EC 2.2.1.1). Catalysed by transketolase: PABY_07580, PABY_07590.
  D-Glyceraldehyde 3-phosphate + Sedoheptulose 7-phosphate <=> D-Xylulose 5-phosphate + D-Ribose 5-phosphate. Sedoheptulose 7-phosphate + D-Glyceraldehyde 3-phosphate <=> D-Ribose 5-phosphate + D-Xylulose 5-phosphate (R01641, EC 2.2.1.1). Catalysed by transketolase: PABY_07580, PABY_07590.
  D-Ribose 5-phosphate <=> 5-Phospho-alpha-D-ribose 1-diphosphate. ATP + D-Ribose 5-phosphate <=> AMP + 5-Phospho-alpha-D-ribose 1-diphosphate (R01049, EC 2.7.6.1). Catalysed by ribose-phosphate pyrophosphokinase: PABY_00310.
  D-Ribose 5-phosphate <=> D-Ribulose 5-phosphate (R01056, EC 5.3.1.6). Catalysed by ribose 5-phosphate isomerase A: rpiA (PABY_07970).
  D-Fructose 6-phosphate <=> D-Fructose 1,6-bisphosphate. D-Fructose 1,6-bisphosphate + H2O <=> D-Fructose 6-phosphate + Orthophosphate (R00762, EC 3.1.3.11). Catalysed by fructose 1,6-bisphosphate aldolase/phosphatase: fbp.
  L-2-Aminoadipate <=> 2-Oxoadipate. L-2-Aminoadipate + 2-Oxoglutarate <=> 2-Oxoadipate + L-Glutamate (R01939, EC 2.6.1.39). Catalysed by 2-aminoadipate transaminase: PABY_22100.
  2-Oxoadipate <=> Glutaryl-CoA. 2-Oxoadipate + CoA + NAD+ <=> Glutaryl-CoA + CO2 + NADH + H+ (R01933, EC 1.2.1.-). Catalysed by dihydrolipoyl dehydrogenase: lpdA.
  Indole <=> L-Tryptophan. L-Serine + Indole <=> L-Tryptophan + H2O (R00674, EC 4.2.1.20). Catalysed by tryptophan synthase alpha chain: trpA; tryptophan synthase beta chain: PABY_07510; tryptophan synthase beta chain: PABY_02290.
  S-Adenosyl-L-methionine <=> S-Adenosylmethioninamine. S-Adenosyl-L-methionine + H+ <=> S-Adenosylmethioninamine + CO2 (R00178, EC 4.1.1.50). Catalysed by S-adenosylmethionine decarboxylase: speD_1 (PABY_07780), speD_2 (PABY_10020).
  Agmatine <=> Putrescine. Agmatine + H2O <=> Putrescine + Urea (R01157, EC 3.5.3.11). Catalysed by agmatinase: speB (PABY_03460).
  Prephenate <=> 3-(4-Hydroxyphenyl)pyruvate. Prephenate + NAD+ <=> 3-(4-Hydroxyphenyl)pyruvate + CO2 + NADH + H+ (R01728, EC 1.3.1.12). Catalysed by chorismate mutase / prephenate dehydrogenase: PABY_07600.
  Isocitrate <=> 2-Oxoglutarate. Isocitrate + NAD+ <=> 2-Oxoglutarate + CO2 + NADH + H+ (R00709, EC 1.1.1.41). Catalysed by isocitrate dehydrogenase (NAD+): PABY_15300.
  (S)-Malate <=> Fumarate. (S)-Malate <=> Fumarate + H2O (R01082, EC 4.2.1.2). Catalysed by fumarate hydratase subunit alpha: PABY_23070; fumarate hydratase subunit beta: PABY_23060.
  D-Glucose 1-phosphate <=> alpha-D-Glucose 6-phosphate (R00959, EC 5.4.2.2). Catalysed by phosphomannomutase / phosphoglucomutase: glmM.
  alpha-D-Glucose 6-phosphate <=> beta-D-Glucose 6-phosphate (R02739, EC 5.3.1.9). Catalysed by glucose/mannose-6-phosphate isomerase: PABY_06850.
  alpha-D-Glucose 6-phosphate <=> beta-D-Fructose 6-phosphate (R02740, EC 5.3.1.9). Catalysed by glucose/mannose-6-phosphate isomerase: PABY_06850.
  alpha-D-Glucose 6-phosphate <=> D-Fructose 6-phosphate (R13199, EC 5.3.1.9). Catalysed by glucose/mannose-6-phosphate isomerase: PABY_06850.
  D-Glucose 1-phosphate <=> D-Glucose 6-phosphate (R08639, EC 5.4.2.2). Catalysed by phosphomannomutase / phosphoglucomutase: glmM.
  D-Glucose 6-phosphate <=> D-Fructose 6-phosphate (R00771, EC 5.3.1.9). Catalysed by glucose/mannose-6-phosphate isomerase: PABY_06850.
  D-Glucose 6-phosphate <=> 1D-myo-Inositol 3-phosphate (R07324, EC 5.5.1.4). Catalysed by myo-inositol-1-phosphate synthase: PABY_18190.
  1D-myo-Inositol 3-phosphate <=> myo-Inositol. 1D-myo-Inositol 3-phosphate + H2O <=> myo-Inositol + Orthophosphate (R01187, EC 3.1.3.25). Catalysed by myo-inositol-1(or 4)-monophosphatase: PABY_11840.
  O-Succinyl-L-homoserine <=> Succinate + L-Cystathionine. O-Succinyl-L-homoserine + L-Cysteine <=> L-Cystathionine + Succinate (R03260, EC 2.5.1.48). Catalysed by cystathionine gamma-synthase: PABY_20700.
  Succinate <=> Succinyl-CoA. ATP + Succinate + CoA <=> ADP + Orthophosphate + Succinyl-CoA (R00405, EC 6.2.1.5). Catalysed by succinyl-CoA synthetase alpha subunit: sucD (PABY_06670); succinyl-CoA synthetase beta subunit: sucC (PABY_06660).
  Succinate <=> Fumarate. Quinone + Succinate <=> Hydroquinone + Fumarate (R02164, EC 1.3.5.1). Catalysed by succinate dehydrogenase flavoprotein subunit: PABY_23050; succinate dehydrogenase iron-sulfur subunit: PABY_23020; succinate dehydrogenase cytochrome b subunit: PABY_23040; succinate dehydrogenase membrane anchor subunit: PABY_23030.
  Aminofructose 6-phosphate <=> Iminoerythrose 4-phosphate. Aminofructose 6-phosphate + D-Ribose 5-phosphate <=> Iminoerythrose 4-phosphate + Sedoheptulose 7-phosphate (R06590, EC 2.2.1.1). Catalysed by transketolase: PABY_07580, PABY_07590.
  AMP <=> ADP. ATP + AMP <=> 2 ADP (R00127, EC 2.7.4.3). Catalysed by adenylate kinase: PABY_08540; adenylate kinase: PABY_21060.
  IMP <=> Xanthosine 5'-phosphate. IMP + NAD+ + H2O <=> Xanthosine 5'-phosphate + NADH + H+ (R01130, EC 1.1.1.205). Catalysed by IMP dehydrogenase: guaB (PABY_22130).
  Xanthosine 5'-phosphate <=> Xanthosine. Xanthosine 5'-phosphate + H2O <=> Xanthosine + Orthophosphate (R02719, EC 3.1.3.5). Catalysed by 5'/3'-nucleotidase: surE (PABY_07810).
  L-Asparagine <=> L-Aspartate. L-Asparagine + H2O <=> L-Aspartate + Ammonia (R00485, EC 3.5.1.1). Catalysed by L-asparaginase / beta-aspartyl-peptidase: PABY_22290.
  L-Asparagine <=> L-Aspartate. ATP + L-Aspartate + L-Glutamine + H2O <=> AMP + Diphosphate + L-Asparagine + L-Glutamate (R00578, EC 6.3.5.4). Catalysed by asparagine synthase (glutamine-hydrolysing): PABY_14650.
  Ethanol <=> Acetaldehyde. Ethanol + NAD+ <=> Acetaldehyde + NADH + H+ (R00754, EC 1.1.1.1). Catalysed by alcohol dehydrogenase: PABY_22110.
  5-Phosphoribosylamine <=> 5-Phospho-alpha-D-ribose 1-diphosphate. 5-Phosphoribosylamine + Diphosphate + L-Glutamate <=> L-Glutamine + 5-Phospho-alpha-D-ribose 1-diphosphate + H2O (R01072, EC 2.4.2.14). Catalysed by amidophosphoribosyltransferase: PABY_13760, purF (PABY_13770).
  5-Phosphoribosylamine <=> 5'-Phosphoribosylglycinamide. ATP + 5-Phosphoribosylamine + Glycine <=> ADP + Orthophosphate + 5'-Phosphoribosylglycinamide (R04144, EC 6.3.4.13). Catalysed by phosphoribosylamine---glycine ligase: purD (PABY_13750).
  5'-Phosphoribosyl-N-formylglycinamide <=> 2-(Formamido)-N1-(5'-phosphoribosyl)acetamidine. ATP + 5'-Phosphoribosyl-N-formylglycinamide + L-Glutamine + H2O <=> ADP + Orthophosphate + 2-(Formamido)-N1-(5'-phosphoribosyl)acetamidine + L-Glutamate (R04463, EC 6.3.5.3). Catalysed by phosphoribosylformylglycinamidine synthase subunit PurS: PABY_13800; phosphoribosylformylglycinamidine synthase subunit PurQ / glutaminase: purQ; phosphoribosylformylglycinamidine synthase subunit PurL: purL (PABY_13780).
  2-(Formamido)-N1-(5'-phosphoribosyl)acetamidine <=> Aminoimidazole ribotide. ATP + 2-(Formamido)-N1-(5'-phosphoribosyl)acetamidine <=> ADP + Orthophosphate + Aminoimidazole ribotide (R04208, EC 6.3.3.1). Catalysed by phosphoribosylformylglycinamidine cyclo-ligase: PABY_13620.
  5-Carboxyamino-1-(5-phospho-D-ribosyl)imidazole <=> 1-(5-Phospho-D-ribosyl)-5-amino-4-imidazolecarboxylate (R07405, EC 5.4.99.18). Catalysed by 5-(carboxyamino)imidazole ribonucleotide mutase: purE (PABY_06290).
  1-(5-Phospho-D-ribosyl)-5-amino-4-imidazolecarboxylate <=> 1-(5'-Phosphoribosyl)-5-amino-4-(N-succinocarboxamide)-imidazole. ATP + 1-(5-Phospho-D-ribosyl)-5-amino-4-imidazolecarboxylate + L-Aspartate <=> ADP + Orthophosphate + 1-(5'-Phosphoribosyl)-5-amino-4-(N-succinocarboxamide)-imidazole (R04591, EC 6.3.2.6). Catalysed by phosphoribosylaminoimidazole-succinocarboxamide synthase: PABY_13810.
  1-(5'-Phosphoribosyl)-5-amino-4-(N-succinocarboxamide)-imidazole <=> 1-(5'-Phosphoribosyl)-5-amino-4-imidazolecarboxamide. 1-(5'-Phosphoribosyl)-5-amino-4-(N-succinocarboxamide)-imidazole <=> Fumarate + 1-(5'-Phosphoribosyl)-5-amino-4-imidazolecarboxamide (R04559, EC 4.3.2.2). Catalysed by adenylosuccinate lyase: purB (PABY_05330).
  1-(5'-Phosphoribosyl)-5-amino-4-imidazolecarboxamide <=> 1-(5'-Phosphoribosyl)-5-formamido-4-imidazolecarboxamide. Formate + ATP + 1-(5'-Phosphoribosyl)-5-amino-4-imidazolecarboxamide <=> ADP + Orthophosphate + 1-(5'-Phosphoribosyl)-5-formamido-4-imidazolecarboxamide (R06975, EC 6.3.4.23). Catalysed by 5-formaminoimidazole-4-carboxamide-1-(beta)-D-ribofuranosyl 5'-monophosphate synthetase: PABY_04650, PABY_24630.
  5'-Phosphoribosylglycinamide <=> 5'-Phosphoribosyl-N-formylglycinamide. Formate + ATP + 5'-Phosphoribosylglycinamide <=> ADP + Orthophosphate + 5'-Phosphoribosyl-N-formylglycinamide (R06974, EC 6.3.1.21). Catalysed by phosphoribosylglycinamide formyltransferase 2: purT (PABY_13740).
  2-Octaprenyl-6-methoxy-1,4-benzoquinone <=> 2-Octaprenyl-3-methyl-6-methoxy-1,4-benzoquinone. 2-Octaprenyl-6-methoxy-1,4-benzoquinone + S-Adenosyl-L-methionine <=> 2-Octaprenyl-3-methyl-6-methoxy-1,4-benzoquinone + S-Adenosyl-L-homocysteine (R04990). Catalysed by demethylmenaquinone methyltransferase / 2-methoxy-6-polyprenyl-1,4-benzoquinol methylase: PABY_03370.
  Enzyme N6-(dihydrolipoyl)lysine + NAD+ <=> Enzyme N6-(lipoyl)lysine + NADH + H+ (R07618, EC 1.8.1.4). Catalysed by dihydrolipoyl dehydrogenase: lpdA.

[Other genes on the map]
  PABY_17880: [LysW]-aminoadipate/[LysW]-glutamate kinase [K05828; EC 2.7.2.17, 2.7.2.19]
  argC (PABY_17870): N-acetyl-gamma-glutamyl-phosphate reductase [K05829; EC 1.2.1.103, 1.2.1.106]
  PABY_17840: aspartate aminotransferase family protein [K05830; EC 2.6.1.118, 2.6.1.124]

This pathway is Biosynthesis of secondary metabolites - Pyrodictium abyssi.
KEGG pathway pabi01110

[Modules complete in this genome]
  Shikimate pathway, phosphoenolpyruvate + erythrose-4P => chorismate (M00022)
  Tryptophan biosynthesis, chorismate => tryptophan (M00023)
  C10-C20 isoprenoid biosynthesis, bacteria (M00364)
  C10-C20 isoprenoid biosynthesis, archaea (M00365)
  Threonine biosynthesis, aspartate => homoserine => threonine (M00018)
  Leucine biosynthesis, 2-oxoisovalerate => 2-oxoisocaproate (M00432)
  C5 isoprenoid biosynthesis, mevalonate pathway, archaea (M00849)

[Related pathways]
  Glycolysis / Gluconeogenesis; Citrate cycle (TCA cycle); Pentose phosphate pathway; Ubiquinone and other terpenoid-quinone biosynthesis; Arginine biosynthesis; Purine metabolism; Alanine, aspartate and glutamate metabolism; Glycine, serine and threonine metabolism; Monobactam biosynthesis; Cysteine and methionine metabolism; Valine, leucine and isoleucine degradation; Valine, leucine and isoleucine biosynthesis; Lysine biosynthesis; Histidine metabolism; Tryptophan metabolism; Phenylalanine, tyrosine and tryptophan biosynthesis; Novobiocin biosynthesis; Cyanoamino acid metabolism; Starch and sucrose metabolism; Streptomycin biosynthesis; Glycerophospholipid metabolism; Glyoxylate and dicarboxylate metabolism; Butanoate metabolism; Riboflavin metabolism; Pantothenate and CoA biosynthesis; Porphyrin metabolism; Terpenoid backbone biosynthesis; Biosynthesis of various plant secondary metabolites
